SRR9220567.asm1 (Gibbons-Lab/2021_microbiome_course_data): Transport, Inner Membrane (part 1 of 3)
Organism: an organism or community that the file does not name
406 reactions and 340 genes.
The model file names no subsystems; reactions are grouped by the subsystem or pathway that their identifiers have in BiGG, VMH, KEGG or MetaCyc, so a group may be only a fragment of its pathway.

reaction | equation | compartment | EC | gene rule | PMID
1,2 diacylglycerol transport via flipping (periplasm to cytoplasm, n-C14:0) | 1,2-Diacyl-sn-glycerol (ditetradecanoyl, n-C14:0) [periplasm] => 1,2-Diacyl-sn-glycerol (ditetradecanoyl, n-C14:0) [cytosol] | several | - | - | -
1,2 diacylglycerol transport via flipping (periplasm to cytoplasm, n-C16:0) | 1,2-Diacyl-sn-glycerol (dihexadecanoyl, n-C16:0) [periplasm] => 1,2-Diacyl-sn-glycerol (dihexadecanoyl, n-C16:0) [cytosol] | several | - | - | -
1,2 diacylglycerol transport via flipping (periplasm to cytoplasm, n-C18:0) | 1,2-Diacyl-sn-glycerol (dioctadecanoyl, n-C18:0) [periplasm] => 1,2-Diacyl-sn-glycerol (dioctadecanoyl, n-C18:0) [cytosol] | several | - | - | -
1,2 diacylglycerol transport via flipping (periplasm to cytoplasm, n-C18:1) | 1,2-Diacyl-sn-glycerol (dioctadec-11-enoyl, n-C18:1) [periplasm] => 1,2-Diacyl-sn-glycerol (dioctadec-11-enoyl, n-C18:1) [cytosol] | several | - | - | -
(R)-Propane-1,2-diol facilitated transport (periplasm) | (R)-Propane-1,2-diol [periplasm] <=> (R)-Propane-1,2-diol [cytosol] | several | - | k141_312_41 | -
(S)-Propane-1,2-diol facilitated transport (periplasm) | (S)-Propane-1,2-diol [periplasm] <=> (S)-Propane-1,2-diol [cytosol] | several | - | k141_312_41 | -
1,4-alpha-D-glucan transport via ABC system (periplasm) | 1,4-alpha-D-glucan [periplasm] + ATP [cytosol] + H2O [cytosol] => 1,4-alpha-D-glucan [cytosol] + ADP [cytosol] + H+ [cytosol] + Phosphate [cytosol] | several | - | k141_422_22 and k141_422_23 and k141_422_24 and k141_422_26 | -
2,3-diaminopropionate transport in via proton symport | 2,3-diaminopropionate [periplasm] + H+ [periplasm] => 2,3-diaminopropionate [cytosol] + H+ [cytosol] | several | - | - | -
2 5 diketo D gluconate transport via proton symport  reversible  periplasm | 2,5-diketo-D-gluconate [periplasm] + H+ [periplasm] => 2,5-diketo-D-gluconate [cytosol] + H+ [cytosol] | several | - | - | -
2-Acyl-sn-glycero-3-phosphatidate (n-C12:0) transporter via facilitated diffusion (periplasm) | 2-dodecanoyl-sn-glycerol 3-phosphate [periplasm] => 2-dodecanoyl-sn-glycerol 3-phosphate [cytosol] | several | - | k141_492_56 | -
2-Acyl-sn-glycero-3-phosphatidate (n-C14:1) transporter via facilitated diffusion (periplasm) | 2-tetradec-7-enoyl-sn-glycerol 3-phosphate [periplasm] => 2-tetradec-7-enoyl-sn-glycerol 3-phosphate [cytosol] | several | - | k141_492_56 | -
2-Acyl-sn-glycero-3-phosphatidate (n-C16:1) transporter via facilitated diffusion (periplasm) | 2-hexadec-9-enoyl-sn-glycerol 3-phosphate [periplasm] => 2-hexadec-9-enoyl-sn-glycerol 3-phosphate [cytosol] | several | - | k141_492_56 | -
2-Acyl-sn-glycero-3-phosphoethanolamine (n-C12:0) transporter via facilitated diffusion (periplasm) | 2-Acyl-sn-glycero-3-phosphoethanolamine (n-C12:0) [periplasm] => 2-Acyl-sn-glycero-3-phosphoethanolamine (n-C12:0) [cytosol] | several | - | k141_492_56 | -
2-Acyl-sn-glycero-3-phosphoethanolamine (n-C14:0) transporter via facilitated diffusion (periplasm) | 2-Acyl-sn-glycero-3-phosphoethanolamine (n-C14:0) [periplasm] => 2-Acyl-sn-glycero-3-phosphoethanolamine (n-C14:0) [cytosol] | several | - | k141_492_56 | -
2-Acyl-sn-glycero-3-phosphoethanolamine (n-C14:1) transporter via facilitated diffusion (periplasm) | 2-Acyl-sn-glycero-3-phosphoethanolamine (n-C14:1) [periplasm] => 2-Acyl-sn-glycero-3-phosphoethanolamine (n-C14:1) [cytosol] | several | - | k141_492_56 | -
2-Acyl-sn-glycero-3-phosphoethanolamine (n-C16:0) transporter via facilitated diffusion (periplasm) | 2-Acyl-sn-glycero-3-phosphoethanolamine (n-C16:0) [periplasm] => 2-Acyl-sn-glycero-3-phosphoethanolamine (n-C16:0) [cytosol] | several | - | k141_492_56 | -
2-Acyl-sn-glycero-3-phosphoethanolamine (n-C16:1) transporter via facilitated diffusion (periplasm) | 2-Acyl-sn-glycero-3-phosphoethanolamine (n-C16:1) [periplasm] => 2-Acyl-sn-glycero-3-phosphoethanolamine (n-C16:1) [cytosol] | several | - | k141_492_56 | -
2-Acyl-sn-glycero-3-phosphoethanolamine (n-C18:0) transporter via facilitated diffusion (periplasm) | 2-Acyl-sn-glycero-3-phosphoethanolamine (n-C18:0) [periplasm] => 2-Acyl-sn-glycero-3-phosphoethanolamine (n-C18:0) [cytosol] | several | - | k141_492_56 | -
2-Acyl-sn-glycero-3-phosphoethanolamine (n-C18:1) transporter via facilitated diffusion (periplasm) | 2-Acyl-sn-glycero-3-phosphoethanolamine (n-C18:1) [periplasm] => 2-Acyl-sn-glycero-3-phosphoethanolamine (n-C18:1) [cytosol] | several | - | k141_492_56 | -
2-Acyl-sn-glycero-3-phosphoglycerol (n-C12:0) transporter via facilitated diffusion (periplasm) | 2-Acyl-sn-glycero-3-phosphoglycerol (n-C12:0) [periplasm] => 2-Acyl-sn-glycero-3-phosphoglycerol (n-C12:0) [cytosol] | several | - | k141_492_56 | -
2-Acyl-sn-glycero-3-phosphoglycerol (n-C14:0) transporter via facilitated diffusion (periplasm) | 2-Acyl-sn-glycero-3-phosphoglycerol (n-C14:0) [periplasm] => 2-Acyl-sn-glycero-3-phosphoglycerol (n-C14:0) [cytosol] | several | - | k141_492_56 | -
2-Acyl-sn-glycero-3-phosphoglycerol (n-C14:1) transporter via facilitated diffusion (periplasm) | 2-Acyl-sn-glycero-3-phosphoglycerol (n-C14:1) [periplasm] => 2-Acyl-sn-glycero-3-phosphoglycerol (n-C14:1) [cytosol] | several | - | k141_492_56 | -
2-Acyl-sn-glycero-3-phosphoglycerol (n-C16:0) transporter via facilitated diffusion (periplasm) | 2-Acyl-sn-glycero-3-phosphoglycerol (n-C16:0) [periplasm] => 2-Acyl-sn-glycero-3-phosphoglycerol (n-C16:0) [cytosol] | several | - | k141_492_56 | -
2-Acyl-sn-glycero-3-phosphoglycerol (n-C16:1) transporter via facilitated diffusion (periplasm) | 2-Acyl-sn-glycero-3-phosphoglycerol (n-C16:1) [periplasm] => 2-Acyl-sn-glycero-3-phosphoglycerol (n-C16:1) [cytosol] | several | - | k141_492_56 | -
2-Acyl-sn-glycero-3-phosphoglycerol (n-C18:0) transporter via facilitated diffusion (periplasm) | 2-Acyl-sn-glycero-3-phosphoglycerol (n-C18:0) [periplasm] => 2-Acyl-sn-glycero-3-phosphoglycerol (n-C18:0) [cytosol] | several | - | k141_492_56 | -
2-Acyl-sn-glycero-3-phosphoglycerol (n-C18:1) transporter via facilitated diffusion (periplasm) | 2-Acyl-sn-glycero-3-phosphoglycerol (n-C18:1) [periplasm] => 2-Acyl-sn-glycero-3-phosphoglycerol (n-C18:1) [cytosol] | several | - | k141_492_56 | -
2 ketogluconate transporter | 2-Dehydro-D-gluconate [periplasm] + H+ [periplasm] => 2-Dehydro-D-gluconate [cytosol] + H+ [cytosol] | several | - | k141_417_97 | -
D Glycerate 2 phosphate phosphate antiporter periplasm | D-Glycerate 2-phosphate [periplasm] + Phosphate [cytosol] => D-Glycerate 2-phosphate [cytosol] + Phosphate [periplasm] | several | - | k141_223_35 | -
H+/Isovalerate symport (periplasm) | 3-Methylbutanoic acid [periplasm] + H+ [periplasm] => 3-Methylbutanoic acid [cytosol] + H+ [cytosol] | several | - | k141_422_61 | -
Na+/Isovalerate symport (periplasm) | 3-Methylbutanoic acid [periplasm] + Sodium [periplasm] => 3-Methylbutanoic acid [cytosol] + Sodium [cytosol] | several | - | k141_422_61 | -
3OXOADPt LPAREN pp RPAREN | 3-Oxoadipate [periplasm] + H+ [periplasm] => 3-Oxoadipate [cytosol] + H+ [cytosol] | several | - | k141_285_109 | -
3 Phospho D glycerate phosphate antiporter periplasm | 3-Phospho-D-glycerate [periplasm] + Phosphate [cytosol] => 3-Phospho-D-glycerate [cytosol] + Phosphate [periplasm] | several | - | k141_223_35 | -
P-aminobenzoyl glutamate:H+ symporter | 4-aminobenzoyl-glutamate [periplasm] + H+ [periplasm] => 4-aminobenzoyl-glutamate [cytosol] + H+ [cytosol] | several | - | k141_459_15 | -
4 hydroxyphenylacetate transport in via proton symport periplasm | 4-Hydroxyphenylacetate [periplasm] + H+ [periplasm] => 4-Hydroxyphenylacetate [cytosol] + H+ [cytosol] | several | - | k141_223_27 | -
4 hydroxyphenylacetate transport in via proton symport periplasm | 4 Hydroxyphenylacetic acid C8H8O3 [periplasm] + H+ [periplasm] => 4 Hydroxyphenylacetic acid C8H8O3 [cytosol] + H+ [cytosol] | several | - | k141_223_27 | -
4-hydroxy-L-threonine transport | 4-Hydroxy-L-threonine [periplasm] + H+ [periplasm] => 4-Hydroxy-L-threonine [cytosol] + H+ [cytosol] | several | - | k141_407_29 | -
5-Dehydro-D-gluconate transport via proton symport, reversible (periplasm) | 5-Dehydro-D-gluconate [periplasm] + H+ [periplasm] => 5-Dehydro-D-gluconate [cytosol] + H+ [cytosol] | several | - | k141_486_129 | -
5-Methylthio-D-ribose transport via proton symport (periplasm) | 5-Methylthio-D-ribose [periplasm] + H+ [periplasm] => 5-Methylthio-D-ribose [cytosol] + H+ [cytosol] | several | - | - | -
Acetoacetate transport via proton symport  (periplasm) | Acetoacetate [periplasm] + H+ [periplasm] => Acetoacetate [cytosol] + H+ [cytosol] | several | - | k141_223_52 | -
Acetaldehyde reversible transport (periplasm) | Acetaldehyde [periplasm] <=> Acetaldehyde [cytosol] | several | - | none (spontaneous) | -
N-acetylneuraminate proton symport (periplasm) | N-Acetylneuraminate [periplasm] + H+ [periplasm] => N-Acetylneuraminate [cytosol] + H+ [cytosol] | several | - | k141_21_8 | -
Citrate transport via sodium symport  periplasm | Cis-Aconitate [periplasm] + Sodium [periplasm] => Cis-Aconitate [cytosol] + Sodium [cytosol] | several | - | - | -
O-Acetyl-L-serine export via facilitated transport | O-Acetyl-L-serine [cytosol] => O-Acetyl-L-serine [periplasm] | several | - | k141_243_24 or k141_285_100 | -
Acetate reversible transport via proton symport (periplasm) | Acetate [periplasm] + H+ [periplasm] => Acetate [cytosol] + H+ [cytosol] | several | - | k141_422_61 or k141_480_68 | -
Na+/Acetate symport (periplasm) | Acetate [periplasm] + Sodium [periplasm] => Acetate [cytosol] + Sodium [cytosol] | several | - | k141_422_61 | -
Acetate transport in via proton symport | Acetate [periplasm] + 2 H+ [periplasm] => Acetate [cytosol] + 2 H+ [cytosol] | several | - | k141_468_69 | -
Adenine transport via proton symport (reversible) (periplasm) | Adenine [periplasm] + H+ [periplasm] => Adenine [cytosol] + H+ [cytosol] | several | - | k141_417_119 or k141_417_60 or k141_417_70 | -
Adenosine transport in via proton symport (periplasm) | Adenosine [periplasm] + H+ [periplasm] => Adenosine [cytosol] + H+ [cytosol] | several | - | k141_240_4 or k141_98_106 | -
AEP transport via ABC system periplasm | 2-Aminoethylphosphonate [periplasm] + ATP [cytosol] + H2O [cytosol] => 2-Aminoethylphosphonate [cytosol] + ADP [cytosol] + H+ [cytosol] + Phosphate [cytosol] | several | - | k141_55_5 or (k141_178_51 and k141_65_71) or (k141_422_100 and k141_422_101 and k141_422_99) | -
Aminoimidazole riboside facilitated transport periplasm | Aminoimidazole-riboside [periplasm] <=> Aminoimidazole-riboside [cytosol] | several | - | - | -
2-oxoglutarate reversible transport via symport (periplasm) | 2-Oxoglutarate [periplasm] + H+ [periplasm] => 2-Oxoglutarate [cytosol] + H+ [cytosol] | several | - | k141_285_109 | -
D-alanyl-D-alanine (DalaDala) transport via ABC system (periplasm) | D-Alanyl-D-alanine [periplasm] + ATP [cytosol] + H2O [cytosol] => ADP [cytosol] + D-Alanyl-D-alanine [cytosol] + H+ [cytosol] + Phosphate [cytosol] | several | - | (k141_182_10 and k141_182_11 and k141_182_7 and k141_182_9) or (k141_182_10 and k141_182_11 and k141_182_7 and k141_182_8 and k141_182_9) or (k141_468_52 and k141_468_53 and k141_468_54 and k141_468_55 and k141_468_56) | -
Allantoin transport in via proton symport (periplasm) | Allantoin [periplasm] + H+ [periplasm] => Allantoin [cytosol] + H+ [cytosol] | several | - | k141_352_94 | -
D-allose transport via ABC system (periplasm) | D-Allose [periplasm] + ATP [cytosol] + H2O [cytosol] => ADP [cytosol] + D-Allose [cytosol] + H+ [cytosol] + Phosphate [cytosol] | several | - | k141_422_82 and k141_422_83 and k141_422_84 | -
Ampicilin transport  periplasm | Ampicillin [periplasm] => Ampicillin [cytosol] | several | - | - | -
L-asparagine reversible transport via proton symport (periplasm) | L-Asparagine [periplasm] + H+ [periplasm] => L-Asparagine [cytosol] + H+ [cytosol] | several | - | k141_99_9 | -
Arsenite efflux via ATP hydrolysis (periplasm) | Arsenite [cytosol] + ATP [cytosol] + H2O [cytosol] => ADP [cytosol] + Arsenite [periplasm] + H+ [cytosol] + Phosphate [cytosol] | several | 3.6.3.16 | k141_176_16 | -
Arsenate reversible transport via symport (periplasm) | Arsenate [periplasm] + H+ [periplasm] => Arsenate [cytosol] + H+ [cytosol] | several | - | k141_148_51 or k141_176_26 | -
L-aspartate transport via ABC system (periplasm) | L-Aspartate [periplasm] + ATP [cytosol] + H2O [cytosol] => ADP [cytosol] + L-Aspartate [cytosol] + H+ [cytosol] + Phosphate [cytosol] | several | 3.6.3.21 | (k141_421_72 and k141_421_73 and k141_421_74 and k141_421_75) or (k141_423_1 and k141_423_2 and k141_423_3 and k141_423_4) | -
L-aspartate uptake via facillitated diffusion | L-Aspartate [periplasm] <=> L-Aspartate [cytosol] | several | - | k141_524_10 | -
Succinate:aspartate antiporter (periplasm) | L-Aspartate [periplasm] + Succinate [cytosol] <=> L-Aspartate [cytosol] + Succinate [periplasm] | several | - | k141_421_41 or k141_422_119 or k141_486_4 | -
Succinate transport via diffusion in (periplasm) | Succinate [periplasm] <=> Succinate [cytosol] | several | - | k141_524_10 | -
Citrate transport via succinate antiport (periplasm) | Citrate [periplasm] + Succinate [cytosol] => Citrate [cytosol] + Succinate [periplasm] | several | - | k141_421_32 | -
Succinate transport via proton symport (2 H) (periplasm) | 2 H+ [periplasm] + Succinate [periplasm] => 2 H+ [cytosol] + Succinate [cytosol] | several | - | k141_468_69 or k141_480_68 | -
Succinate:fumarate antiporter (periplasm) | Fumarate [periplasm] + Succinate [cytosol] <=> Fumarate [cytosol] + Succinate [periplasm] | several | - | k141_421_41 or k141_422_119 or k141_486_4 | -
Fumarate transport via diffusion in (periplasm) | Fumarate [periplasm] <=> Fumarate [cytosol] | several | - | k141_524_10 | -
Succintate transport via proton symport (3 H) (periplasm) | 3 H+ [periplasm] + Succinate [periplasm] => 3 H+ [cytosol] + Succinate [cytosol] | several | - | k141_422_119 or k141_486_4 | -
Succinate:malate antiporter (periplasm) | L-Malate [periplasm] + Succinate [cytosol] <=> L-Malate [cytosol] + Succinate [periplasm] | several | - | k141_421_41 or k141_422_119 or k141_486_4 | -
Succinate:D-tartrate antiporter (periplasm) | Succinate [cytosol] + D-tartrate [periplasm] <=> Succinate [periplasm] + D-tartrate [cytosol] | several | - | k141_422_119 | -
Tartrate/succinate antiporter (periplasm) | Succinate [cytosol] + L-tartrate [periplasm] <=> Succinate [periplasm] + L-tartrate [cytosol] | several | - | k141_148_123 | -
Aspartate transport via proton symport (2 H) (periplasm) | L-Aspartate [periplasm] + 2 H+ [periplasm] => L-Aspartate [cytosol] + 2 H+ [cytosol] | several | - | k141_468_69 | -
L-asparate transport via proton symport (3 H) (periplasm) | L-Aspartate [periplasm] + 3 H+ [periplasm] => L-Aspartate [cytosol] + 3 H+ [cytosol] | several | - | k141_422_119 or k141_486_4 | -
L-aspartate transport in via proton symport (periplasm) | L-Aspartate [periplasm] + H+ [periplasm] => L-Aspartate [cytosol] + H+ [cytosol] | several | - | k141_422_71 | -
Beta-alanine transport in via proton symport (periplasm) | Beta-Alanine [periplasm] + H+ [periplasm] => Beta-Alanine [cytosol] + H+ [cytosol] | several | - | k141_376_31 or k141_486_80 or k141_73_34 | -
Butanesulfonate transport via ABC system (periplasm) | ATP [cytosol] + Butanesulfonate [periplasm] + H2O [cytosol] => ADP [cytosol] + Butanesulfonate [cytosol] + H+ [cytosol] + Phosphate [cytosol] | several | - | k141_25_28 or k141_261_6 or (k141_25_25 and k141_25_28) or (k141_261_5 and k141_261_6) or (k141_25_25 and k141_25_26 and k141_25_28) or (k141_261_5 and k141_261_6 and k141_261_8) | -
Butyrate transport via proton symport, reversible (periplasm) | Butyrate (n-C4:0) [periplasm] + H+ [periplasm] => Butyrate (n-C4:0) [cytosol] + H+ [cytosol] | several | - | k141_223_52 or k141_422_61 | -
Butyrate transport via sodium symport (periplasm) | Butyrate (n-C4:0) [periplasm] + Sodium [periplasm] => Butyrate (n-C4:0) [cytosol] + Sodium [cytosol] | several | - | k141_422_61 | -
Benzoate transport in via proton symport (periplasm) | Benzoate [periplasm] + H+ [periplasm] => Benzoate [cytosol] + H+ [cytosol] | several | - | k141_261_16 | -
Benzoate transport in via proton symport  2H | Benzoate [periplasm] + 2 H+ [periplasm] => Benzoate [cytosol] + 2 H+ [cytosol] | several | - | k141_468_69 | -
Calcium transport via ABC system (periplasm) | ATP [cytosol] + Calcium [periplasm] + H2O [cytosol] => ADP [cytosol] + Calcium [cytosol] + H+ [cytosol] + Phosphate [cytosol] | several | 3.6.3.8 | k141_486_109 | -
L-Cysteinylglycine (Cys-Gly) transport via ABC system (periplasm) | ATP [cytosol] + Cys Gly [periplasm] + H2O [cytosol] => ADP [cytosol] + Cys Gly [cytosol] + H+ [cytosol] + Phosphate [cytosol] | several | - | k141_468_52 and k141_468_53 and k141_468_54 and k141_468_55 and k141_468_56 | -
Citrate proton symport periplasm | Citrate [periplasm] + H+ [periplasm] => Citrate [cytosol] + H+ [cytosol] | several | - | k141_285_109 or k141_289_15 | -
Chloramphenicol transport via diffusion  periplasm to cytosol | Chloramphenicol [periplasm] => Chloramphenicol [cytosol] | several | - | - | -
CO2 transporter via diffusion (periplasm) | CO2 [periplasm] <=> CO2 [cytosol] | several | - | none (spontaneous) | -
Coprogen transport via ABC system (periplasm) | ATP [cytosol] + Coprogen [periplasm] + H2O [cytosol] => ADP [cytosol] + Coprogen [cytosol] + H+ [cytosol] + Phosphate [cytosol] | several | - | k141_503_49 and k141_503_50 and k141_503_51 | -
Creatine transport via proton symport  reversible  periplasm | Creatine cytosol [periplasm] + H+ [periplasm] => Creatine cytosol [cytosol] + H+ [cytosol] | several | - | k141_422_106 | -
L-carnitine transport via ABC system (periplasm) | ATP [cytosol] + L-Carnitine [periplasm] + H2O [cytosol] => ADP [cytosol] + L-Carnitine [cytosol] + H+ [cytosol] + Phosphate [cytosol] | several | - | (k141_223_144 and k141_223_145) or (k141_73_48 and k141_73_49) or (k141_73_48 and k141_73_49 and k141_73_50) | -
L-carnitine outward transport (H+ antiport) | L-Carnitine [periplasm] + H+ [periplasm] => L-Carnitine [cytosol] + H+ [cytosol] | several | - | k141_422_106 | -
Carnitine/butyrobetaine antiporter (periplasm) | L-Carnitine [periplasm] + Gamma-butyrobetaine [cytosol] => L-Carnitine [cytosol] + Gamma-butyrobetaine [periplasm] | several | - | k141_65_96 | -
Cytosine transport in via proton symport (periplasm) | Cytosine [periplasm] + H+ [periplasm] => Cytosine [cytosol] + H+ [cytosol] | several | - | - | -
Crotonobetaine transport via ABC system (periplasm) | ATP [cytosol] + Crotonobetaine [periplasm] + H2O [cytosol] => ADP [cytosol] + Crotonobetaine [cytosol] + H+ [cytosol] + Phosphate [cytosol] | several | - | k141_73_48 and k141_73_49 and k141_73_50 | -
Cronobetaine outward transport (H+ antiport) | Crotonobetaine [periplasm] + H+ [periplasm] <=> Crotonobetaine [cytosol] + H+ [cytosol] | several | - | k141_422_106 | -
Copper transport via ABC system (periplasm) | ATP [cytosol] + Copper [periplasm] + H2O [cytosol] => ADP [cytosol] + Copper [cytosol] + H+ [cytosol] + Phosphate [cytosol] | several | 3.6.3.4 | k141_83_109 or (k141_152_102 and k141_152_103) | -
Cyanate transport via proton symport  periplasm | Hydrogen cyanide [periplasm] + H+ [periplasm] => Hydrogen cyanide [cytosol] + H+ [cytosol] | several | - | k141_283_119 | -
Cyanate transport via proton symport (periplasm) | Cyanate [periplasm] + H+ [periplasm] => Cyanate [cytosol] + H+ [cytosol] | several | - | - | -
D-cysteine uptake via ABC system (periplasm) | ATP [cytosol] + D-Cysteine [periplasm] + H2O [cytosol] => ADP [cytosol] + D-Cysteine [cytosol] + H+ [cytosol] + Phosphate [cytosol] | several | - | - | -
Cytidine transport in via proton symport (periplasm) | Cytidine [periplasm] + H+ [periplasm] => Cytidine [cytosol] + H+ [cytosol] | several | - | k141_240_4 or k141_98_106 | -
Co transport via diffusion (periplasm to cytosol) | Carbon monoxide [periplasm] <=> Carbon monoxide [cytosol] | several | - | none (spontaneous) | -
Deoxyadenosine transport in via proton symport (periplasm) | Deoxyadenosine [periplasm] + H+ [periplasm] => Deoxyadenosine [cytosol] + H+ [cytosol] | several | - | k141_240_4 or k141_98_106 | -
D-alanine transport via ABC peptide transporter | D-Alanine [periplasm] + ATP [cytosol] + H2O [cytosol] => ADP [cytosol] + D-Alanine [cytosol] + H+ [cytosol] + Phosphate [cytosol] | several | - | k141_24_25 and k141_24_26 and k141_24_27 and k141_24_28 and k141_24_31 | -
D-alanine transport in via proton symport (periplasm) | D-Alanine [periplasm] + H+ [periplasm] => D-Alanine [cytosol] + H+ [cytosol] | several | - | k141_376_31 or k141_486_80 | -
M-diaminopimelic acid ABC transport (periplasm) | Meso-2,6-Diaminoheptanedioate [periplasm] + ATP [cytosol] + H2O [cytosol] => Meso-2,6-Diaminoheptanedioate [cytosol] + ADP [cytosol] + H+ [cytosol] + Phosphate [cytosol] | several | - | k141_152_47 | -
Deoxycytidine transport in via proton symport (periplasm) | Deoxycytidine [periplasm] + H+ [periplasm] => Deoxycytidine [cytosol] + H+ [cytosol] | several | - | k141_240_4 or k141_98_106 | -
2-dehydro-3-deoxy-D-gluconate transport via proton symport, reversible (periplasm) | 2-Dehydro-3-deoxy-D-gluconate [periplasm] + H+ [periplasm] => 2-Dehydro-3-deoxy-D-gluconate [cytosol] + H+ [cytosol] | several | - | k141_312_58 | -
Deoxyguanosine transport in via proton symport (periplasm) | Deoxyguanosine [periplasm] + H+ [periplasm] => Deoxyguanosine [cytosol] + H+ [cytosol] | several | - | k141_240_4 | -
Dihydroxyacetone transport via facilitated diffusion (periplasm) | Dihydroxyacetone [periplasm] <=> Dihydroxyacetone [cytosol] | several | - | - | -
Deoxyinosine transport in via proton symport (periplasm) | Deoxyinosine [periplasm] + H+ [periplasm] => Deoxyinosine [cytosol] + H+ [cytosol] | several | - | k141_240_4 | -
Deoxy D ribose transport via proton symport periplasm | Deoxyribose [periplasm] + H+ [periplasm] => Deoxyribose [cytosol] + H+ [cytosol] | several | - | k141_198_2 | -
D-serine transport in via proton symport (periplasm) | H+ [periplasm] + D-Serine [periplasm] => H+ [cytosol] + D-Serine [cytosol] | several | - | k141_376_31 or k141_486_80 | -
Deoxyuridine transport in via proton symport (periplasm) | Deoxyuridine [periplasm] + H+ [periplasm] => Deoxyuridine [cytosol] + H+ [cytosol] | several | - | k141_240_4 or k141_98_106 | -
D-xylonate reversible tranposrt (periplasm) | D-Xylonate [periplasm] <=> D-Xylonate [cytosol] | several | - | - | -
1-deoxy-d-xyluose transport | 1-deoxy-D-xylulose [periplasm] + H+ [periplasm] => 1-deoxy-D-xylulose [cytosol] + H+ [cytosol] | several | - | - | -
D-lactate transport via proton symport (periplasm) | H+ [periplasm] + D-Lactate [periplasm] => H+ [cytosol] + D-Lactate [cytosol] | several | - | k141_148_31 or k141_417_10 | -
Ethanolamine transport in via proton symport | Ethanolamine [periplasm] + H+ [periplasm] => Ethanolamine [cytosol] + H+ [cytosol] | several | - | k141_55_26 | -
Ethanesulfonate transport via ABC system (periplasm) | ATP [cytosol] + Ethanesulfonate [periplasm] + H2O [cytosol] => ADP [cytosol] + Ethanesulfonate [cytosol] + H+ [cytosol] + Phosphate [cytosol] | several | - | k141_25_28 or k141_261_6 or (k141_25_25 and k141_25_28) or (k141_261_5 and k141_261_6) or (k141_25_25 and k141_25_26 and k141_25_28) or (k141_261_5 and k141_261_6 and k141_261_8) | -
Ethanol reversible transport via diffusion (periplasm) | Ethanol [periplasm] <=> Ethanol [cytosol] | several | - | none (spontaneous) | -
Fructose-6-phosphate transport via phosphate antiport (periplasm) | D-Fructose 6-phosphate [periplasm] + 2 Phosphate [cytosol] => D-Fructose 6-phosphate [cytosol] + 2 Phosphate [periplasm] | several | - | k141_417_72 | -
Fatty-acid--CoA ligase (butanoate transport via vectoral Co-A coupling) | ATP [cytosol] + Butyrate (n-C4:0) [periplasm] + Coenzyme A [cytosol] + H+ [periplasm] => AMP [cytosol] + Butanoyl-CoA [cytosol] + H+ [cytosol] + Diphosphate [cytosol] | several | - | k141_289_25 | -
Fatty-acid--CoA ligase (isovalerate transport via vectoral Co-A coupling) | 3-Methylbutanoic acid [periplasm] + ATP [cytosol] + Coenzyme A [cytosol] + H+ [periplasm] => AMP [cytosol] + H+ [cytosol] + Isovaleryl-CoA [cytosol] + Diphosphate [cytosol] | several | - | k141_289_25 | -
Fatty-acid--CoA ligase (pentanoate / valerate transport via vectoral Co-A coupling) | ATP [cytosol] + Coenzyme A [cytosol] + H+ [periplasm] + Pentanoate [periplasm] => AMP [cytosol] + H+ [cytosol] + Diphosphate [cytosol] + Pentanoyl-CoA [cytosol] | several | - | k141_152_158 or k141_283_30 or k141_289_25 | -
FAD transporter, periplasm | Flavin adenine dinucleotide oxidized [cytosol] => Flavin adenine dinucleotide oxidized [periplasm] | several | - | k141_289_12 | -
Formaldehyde transport via diffusion (periplasm) | Formaldehyde [periplasm] <=> Formaldehyde [cytosol] | several | - | none (spontaneous) | -
Iron (III) transport via ABC system (GTP) (periplasm) | Iron (Fe3+) [periplasm] + GTP [cytosol] + H2O [cytosol] => Iron (Fe3+) [cytosol] + GDP [cytosol] + H+ [cytosol] + Phosphate [cytosol] | several | - | k141_143_71 | -
Enterochelin transport2 via ABC system periplasm | ATP [cytosol] + Enterochelin [cytosol] + H2O [cytosol] => ADP [cytosol] + Enterochelin [periplasm] + H+ [cytosol] + Phosphate [cytosol] | several | - | k141_25_6 or k141_83_74 | -
Enterochelin transport (secretion) | Enterochelin [cytosol] + H+ [periplasm] => Enterochelin [periplasm] + H+ [cytosol] | several | - | k141_421_10 | -
FMN transporter, periplasm | FMN C17H19N4O9P [cytosol] => FMN C17H19N4O9P [periplasm] | several | - | k141_289_12 | -
Formamide transport | Formamide [cytosol] <=> Formamide [periplasm] | several | - | - | -
Fructoselysine transport via proton symport (periplasm) | Fructoselysine [periplasm] + H+ [periplasm] => Fructoselysine [cytosol] + H+ [cytosol] | several | - | k141_143_33 | -
D-fructuronate transport via proton symport, reversible (periplasm) | D-Fructuronate [periplasm] + H+ [periplasm] => D-Fructuronate [cytosol] + H+ [cytosol] | several | - | k141_22_6 | -
L-fucose transport via proton symport (periplasm) | L-Fucose [periplasm] + H+ [periplasm] => L-Fucose [cytosol] + H+ [cytosol] | several | - | k141_492_24 | -
Fumarate transport via proton symport (2 H) (periplasm) | Fumarate [periplasm] + 2 H+ [periplasm] => Fumarate [cytosol] + 2 H+ [cytosol] | several | - | k141_468_69 | -
Fumarate transport via proton symport (3 H) (periplasm) | Fumarate [periplasm] + 3 H+ [periplasm] => Fumarate [cytosol] + 3 H+ [cytosol] | several | - | k141_421_41 or k141_422_119 or k141_486_4 | -
Sn-glycerol-3-phosphocholine transport via ABC system (periplasm) | ATP [cytosol] + Sn-Glycero-3-phosphocholine [periplasm] + H2O [cytosol] => ADP [cytosol] + Sn-Glycero-3-phosphocholine [cytosol] + H+ [cytosol] + Phosphate [cytosol] | several | - | k141_24_21 and k141_24_22 and k141_24_23 and k141_24_24 | -
Sn-glycerol-3-phosphoethanolamine transport via ABC system (periplasm) | ATP [cytosol] + Sn-Glycero-3-phosphoethanolamine [periplasm] + H2O [cytosol] => ADP [cytosol] + Sn-Glycero-3-phosphoethanolamine [cytosol] + H+ [cytosol] + Phosphate [cytosol] | several | - | k141_24_21 and k141_24_22 and k141_24_23 and k141_24_24 | -
Sn-glycerol-3-phosphoglycerol transport via ABC system (periplasm) | ATP [cytosol] + Glycerophosphoglycerol [periplasm] + H2O [cytosol] => ADP [cytosol] + Glycerophosphoglycerol [cytosol] + H+ [cytosol] + Phosphate [cytosol] | several | - | k141_24_21 and k141_24_22 and k141_24_23 and k141_24_24 | -
Sn-glycerol-3-phosphoethanolamine transport via ABC system (periplasm) | ATP [cytosol] + Sn-Glycero-3-phospho-1-inositol [periplasm] + H2O [cytosol] => ADP [cytosol] + Sn-Glycero-3-phospho-1-inositol [cytosol] + H+ [cytosol] + Phosphate [cytosol] | several | - | k141_24_21 and k141_24_22 and k141_24_23 and k141_24_24 | -
Sn-glycerol-3-phosphoserine transport via ABC system (periplasm) | ATP [cytosol] + Glycerophosphoserine [periplasm] + H2O [cytosol] => ADP [cytosol] + Glycerophosphoserine [cytosol] + H+ [cytosol] + Phosphate [cytosol] | several | - | k141_24_21 and k141_24_22 and k141_24_23 and k141_24_24 | -
Glucose-6-phosphate transport via phosphate antiport (periplasm) | D-Glucose 6-phosphate [periplasm] + 2 Phosphate [cytosol] => D-Glucose 6-phosphate [cytosol] + 2 Phosphate [periplasm] | several | - | k141_417_72 | -
L-galactonate transport via proton symport (periplasm) | L-Galactonate [periplasm] + H+ [periplasm] => L-Galactonate [cytosol] + H+ [cytosol] | several | - | k141_480_14 | -
D-galactonate transport via proton symport (periplasm) | D-Galactonate [periplasm] + H+ [periplasm] => D-Galactonate [cytosol] + H+ [cytosol] | several | - | k141_417_97 | -
D-galactarte transport via proton symport, reversible (periplasm) | D-Galactarate [periplasm] + H+ [periplasm] => D-Galactarate [cytosol] + H+ [cytosol] | several | - | k141_223_27 or k141_407_21 or k141_417_97 or k141_492_12 | -
D-galacturonate transport via proton symport, reversible (periplasm) | D-Galacturonate [periplasm] + H+ [periplasm] => D-Galacturonate [cytosol] + H+ [cytosol] | several | - | k141_407_50 or (k141_292_105 and k141_486_70) | -
D-galactose transport via ABC system (periplasm) | ATP [cytosol] + D-Galactose [periplasm] + H2O [cytosol] => ADP [cytosol] + D-Galactose [cytosol] + H+ [cytosol] + Phosphate [cytosol] | several | 3.6.3.17 | (k141_223_124 and k141_223_125 and k141_223_126) or (k141_486_95 and k141_486_97 and k141_486_98) or (k141_486_95 and k141_486_96 and k141_486_97 and k141_486_98) | -
D-galactose transport in via proton symport (periplasm) | D-Galactose [periplasm] + H+ [periplasm] => D-Galactose [cytosol] + H+ [cytosol] | several | - | k141_292_92 | -
D-Glucosamine 6-phosphate transport via phosphate antiport (periplasm) | D-Glucosamine 6-phosphate [periplasm] + 2 Phosphate [cytosol] => D-Glucosamine 6-phosphate [cytosol] + 2 Phosphate [periplasm] | several | - | k141_417_72 | -
D-gluconate transport via proton symport, reversible (periplasm) | D-Gluconate [periplasm] + H+ [periplasm] => D-Gluconate [cytosol] + H+ [cytosol] | several | - | k141_143_77 or k141_22_6 or k141_24_8 or k141_486_129 | -
D-glucarate transport via proton symport, reversible (periplasm) | D-Glucarate [periplasm] + H+ [periplasm] => D-Glucarate [cytosol] + H+ [cytosol] | several | - | k141_223_27 or k141_407_21 or k141_417_97 or k141_492_12 | -